Pantoea.dispersa_26_model (LanCong07/maize): Exchange and demand reactions
Organism: Pantoea dispersa
2 reactions.

Boundary reactions, extracellular space, both ways: Alpha,alpha'-Trehalose 6-phosphate.
Boundary reactions, cytosol, leaves the system: 4-Hydroxy-benzyl alcohol.